One subsystem of Achromobacter xylosoxidans GCA_001299175.1 (cristalzucsd/Achromobacter_xylosoxidans), a genome-scale metabolic model of Achromobacter xylosoxidans: 43 reactions and 42 genes.
The model file names no subsystems; reactions are grouped by the subsystem or pathway that their identifiers have in BiGG, VMH, KEGG or MetaCyc, so a group may be only a fragment of its pathway.

- Stearoyl-CoA (n-C18:0CoA) + FAD <-> FADH2 + Trans-Octadec-2-enoyl-CoA in the cytoplasm. Acyl-CoA dehydrogenase (octadecanoyl-CoA), encoded by G_CUI77556__46__1 [CUI77556.1]. Rhea 40846, 47240; MetaNetX MNXR95317.
- (S)-3-Hydroxyoctadecanoyl-CoA <-> Trans-Octadec-2-enoyl-CoA + H2O in the cytoplasm. 3-hydroxyacyl-CoA dehydratase (3-hydroxyoctadecanoyl-CoA) (EC 4.2.1.134, 4.2.1.17), encoded by G_CUJ03804__46__1 [CUJ03804.1] or G_CUJ03822__46__1 [CUJ03822.1] or G_CUJ12517__46__1 [CUJ12517.1] or G_CUJ28298__46__1 [CUJ28298.1] or G_CUJ35451__46__1 [CUJ35451.1] or G_CUJ26291__46__1 [CUJ26291.1] or G_CUI39589__46__1 [CUI39589.1] or G_CUI49387__46__1 [CUI49387.1] or G_CUI52127__46__1 [CUI52127.1] or G_CUI54382__46__1 [CUI54382.1] or G_CUI77602__46__1 [CUI77602.1] or G_CUI77895__46__1 [CUI77895.1] or G_CUJ16786__46__1 [CUJ16786.1]. MetaNetX MNXR97893.
- Octadecenoyl-CoA (n-C18:1CoA) <-> Trans-Octadec-2-enoyl-CoA in the cytoplasm. 3-cis-2-trans-enoyl-CoA isomerase (EC 5.3.3.8), encoded by G_CUI77602__46__1 [CUI77602.1]. MetaNetX MNXR96942.
- Dodecanoyl-CoA (n-C12:0CoA) + FAD <-> FADH2 + Trans-Dodec-2-enoyl-CoA in the cytoplasm. Acyl-CoA dehydrogenase (dodecanoyl-CoA) (EC 1.3.99.3, 1.3.99.-, 1.3.3.6, 1.3.8.8, 1.3.8.7), encoded by G_CUJ35479__46__1 [CUJ35479.1] or G_CUI49429__46__1 [CUI49429.1] or G_CUJ36546__46__1 [CUJ36546.1]. Rhea 47298, 47296; KEGG R03857; MetaNetX MNXR95299.
- (S)-3-Hydroxydodecanoyl-CoA <-> H2O + Trans-Dodec-2-enoyl-CoA in the cytoplasm. 3-hydroxyacyl-CoA dehydratase (3-hydroxydodecanoyl-CoA) (EC 4.2.1.17, 4.2.1.74), encoded by G_CUJ03804__46__1 [CUJ03804.1] or G_CUJ03822__46__1 [CUJ03822.1] or G_CUJ12517__46__1 [CUJ12517.1] or G_CUJ28298__46__1 [CUJ28298.1] or G_CUJ35451__46__1 [CUJ35451.1] or G_CUJ26291__46__1 [CUJ26291.1] or G_CUI39589__46__1 [CUI39589.1] or G_CUI49387__46__1 [CUI49387.1] or G_CUI52127__46__1 [CUI52127.1] or G_CUI54382__46__1 [CUI54382.1] or G_CUI77602__46__1 [CUI77602.1] or G_CUI77895__46__1 [CUI77895.1] or G_CUJ16786__46__1 [CUJ16786.1]. Rhea 31078, 31075; KEGG R04170; MetaNetX MNXR97890.
- Octanoyl-CoA (n-C8:0CoA) + FAD <-> FADH2 + Trans-Oct-2-enoyl-CoA in the cytoplasm. Acyl-CoA dehydrogenase (octanoyl-CoA) (EC 1.3.99.3, 1.3.99.-, 1.3.3.6, 1.3.8.8, 1.3.8.7), encoded by G_CUJ35479__46__1 [CUJ35479.1] or G_CUI49429__46__1 [CUI49429.1] or G_CUJ36546__46__1 [CUJ36546.1]. Rhea 48182, 30945; KEGG R03777; MetaNetX MNXR95304.
- (S)-3-Hydroxyoctanoyl-CoA <-> H2O + Trans-Oct-2-enoyl-CoA in the cytoplasm. 3-hydroxyacyl-CoA dehydratase (3-hydroxyoctanoyl-CoA) (EC 4.2.1.17, 4.2.1.74), encoded by G_CUJ03804__46__1 [CUJ03804.1] or G_CUJ03822__46__1 [CUJ03822.1] or G_CUJ03822__46__1 [CUJ03822.1] or G_CUJ12517__46__1 [CUJ12517.1] or G_CUJ12517__46__1 [CUJ12517.1] or G_CUJ12517__46__1 [CUJ12517.1] or G_CUJ26291__46__1 [CUJ26291.1] or G_CUJ26291__46__1 [CUJ26291.1] or G_CUI49387__46__1 [CUI49387.1] or G_CUI52127__46__1 [CUI52127.1] or G_CUI52127__46__1 [CUI52127.1] or G_CUI77602__46__1 [CUI77602.1] or G_CUI77631__46__1 [CUI77631.1] or G_CUI77895__46__1 [CUI77895.1] or G_CUJ16786__46__1 [CUJ16786.1]. Rhea 31202, 31200; KEGG R04746; MetaNetX MNXR97888.
- Hexanoyl-CoA (n-C6:0CoA) + FAD <-> FADH2 + Trans-Hex-2-enoyl-CoA in the cytoplasm. Acyl-CoA dehydrogenase (hexanoyl-CoA) (EC 1.3.99.3), encoded by G_CUI77556__46__1 [CUI77556.1]. MetaNetX MNXR95303.
- (S)-3-Hydroxyhexanoyl-CoA <-> Trans-Hex-2-enoyl-CoA + H2O in the cytoplasm. 3-hydroxyacyl-CoA dehydratase (3-hydroxyhexanoyl-CoA) (EC 4.2.1.17, 4.2.1.74), encoded by G_CUJ03804__46__1 [CUJ03804.1] or G_CUJ03822__46__1 [CUJ03822.1] or G_CUJ03822__46__1 [CUJ03822.1] or G_CUJ12517__46__1 [CUJ12517.1] or G_CUJ12517__46__1 [CUJ12517.1] or G_CUJ12517__46__1 [CUJ12517.1] or G_CUJ26291__46__1 [CUJ26291.1] or G_CUJ26291__46__1 [CUJ26291.1] or G_CUI49387__46__1 [CUI49387.1] or G_CUI52127__46__1 [CUI52127.1] or G_CUI52127__46__1 [CUI52127.1] or G_CUI77602__46__1 [CUI77602.1] or G_CUI77631__46__1 [CUI77631.1] or G_CUI77895__46__1 [CUI77895.1] or G_CUJ16786__46__1 [CUJ16786.1]. Rhea 30548, 30547; KEGG R04749; MetaNetX MNXR97886.
- Decanoyl-CoA (n-C10:0CoA) + FAD <-> FADH2 + Trans-Dec-2-enoyl-CoA in the cytoplasm. Acyl-CoA dehydrogenase (decanoyl-CoA) (EC 1.3.99.3), encoded by G_CUI77556__46__1 [CUI77556.1]. MetaNetX MNXR95298.
- (S)-3-Hydroxydecanoyl-CoA <-> Trans-Dec-2-enoyl-CoA + H2O in the cytoplasm. 3-hydroxyacyl-CoA dehydratase (3-hydroxydecanoyl-CoA) (EC 4.2.1.17, 4.2.1.74), no gene assigned. Rhea 31193, 31191; KEGG R04744; MetaNetX MNXR97889.
- Tetradecanoyl-CoA (n-C14:0CoA) + FAD <-> FADH2 + Trans-Tetradec-2-enoyl-CoA in the cytoplasm. Acyl-CoA dehydrogenase (tetradecanoyl-CoA) (EC 1.3.99.3, 1.3.8.9, 1.3.99.-, 1.3.3.6, 1.3.8.8, 1.3.8.7), encoded by G_CUJ35479__46__1 [CUJ35479.1] or G_CUI49429__46__1 [CUI49429.1] or G_CUJ36546__46__1 [CUJ36546.1]. Rhea 28361, 28358; KEGG R03990; MetaNetX MNXR95300.
- (S)-3-Hydroxytetradecanoyl-CoA <-> H2O + Trans-Tetradec-2-enoyl-CoA in the cytoplasm. 3-hydroxyacyl-CoA dehydratase (3-hydroxytetradecanoyl-CoA) (EC 4.2.1.17, 4.2.1.74), no gene assigned. Rhea 31173, 31171; KEGG R04740; MetaNetX MNXR97891.
- Tetradecenoyl-CoA (n-C14:1CoA) <-> Trans-Tetradec-2-enoyl-CoA in the cytoplasm. 3-cis-2-trans-enoyl-CoA isomerase (EC 5.3.3.8), encoded by G_CUI77602__46__1 [CUI77602.1]. MetaNetX MNXR96940.
- H+ + 3-Oxooctadecanoyl-CoA + NADH <-> (S)-3-Hydroxyoctadecanoyl-CoA + NAD+ in the cytoplasm. 3-hydroxyacyl-CoA dehydrogenase (3-oxooctadecanoyl-CoA), peroxisomal (EC 1.1.1.35), encoded by G_CUJ03909__46__1 [CUJ03909.1] or G_CUJ26092__46__1 [CUJ26092.1] or G_CUI77631__46__1 [CUI77631.1] or G_CUJ35864__46__1 [CUJ35864.1]. MetaNetX MNXR100549.
- 3-Oxooctadecanoyl-CoA + CoA <-> Acetyl-CoA + Palmitoyl-CoA (n-C16:0CoA) in the cytoplasm. Acetyl-CoA acyltransferase (hexadecanoyl-CoA), (r), encoded by G_CUI77577__46__1 [CUI77577.1] or G_CUI57310__46__1 [CUI57310.1]. Rhea 35282, 35280; MetaNetX MNXR95204.
- Acetyl-CoA + ATP + Bicarbonate -> H+ + ADP + Phosphate + Malonyl CoA in the cytoplasm. Acetyl-CoA carboxylase (EC 6.4.1.2), encoded by (G_CUI63462__46__1 [CUI63462.1] and G_CUJ43967__46__1 [CUJ43967.1]) or G_CUJ12193__46__1 [CUJ12193.1] or G_CUI90082__46__1 [CUI90082.1]. Rhea 11308, 11311; KEGG R00742; MetaNetX MNXR95219.
- Malonyl CoA + Acyl carrier protein <-> Malonyl-[acyl-carrier protein] + CoA in the cytoplasm. Malonyl-CoA-ACP transacylase (EC 2.3.1.85, 2.3.1.86, 2.3.1.0, 2.3.1.39, 2.3.1.-), encoded by G_CUI63736__46__1 [CUI63736.1]. KEGG R01626; MetaNetX MNXR101421.
- H+ + Acetyl-ACP + Malonyl-[acyl-carrier protein] -> Acetoacetyl-ACP + CO2 + Acyl carrier protein in the cytoplasm. Beta-ketoacyl-ACP synthase (EC 2.3.1.180, 2.3.1.85, 2.3.1.86, 2.3.1.179, 2.3.1.-, 2.3.1.41), encoded by G_CUI63793__46__1 [CUI63793.1]. KEGG R04355; MetaNetX MNXR100912.
- Acetyl-CoA + Acyl carrier protein <-> Acetyl-ACP + CoA in the cytoplasm. Acetyl-CoA ACP transacylase (EC 2.3.1.180, 2.3.1.85, 2.3.1.86, 2.3.1.179, 2.3.1.-, 2.3.1.38, 2.3.1.41), encoded by G_CUI63793__46__1 [CUI63793.1] or G_CUI63723__46__1 [CUI63723.1] or G_CUJ42858__46__1 [CUJ42858.1]. KEGG R01624; MetaNetX MNXR95376.
- H+ + Malonyl-[acyl-carrier protein] -> Acetyl-ACP + CO2 in the cytoplasm. Malonyl-ACP decarboxylase (EC 4.1.1.87), encoded by G_CUI63793__46__1 [CUI63793.1]. KEGG R09482; MetaNetX MNXR101327.
- H+ + Acetyl-CoA + Malonyl-[acyl-carrier protein] -> Acetoacetyl-ACP + CoA + CO2 in the cytoplasm. Beta-ketoacyl-ACP synthase (2) (EC 2.3.1.180), encoded by G_CUI63723__46__1 [CUI63723.1]. KEGG R10707; MetaNetX MNXR100913.
- Acetyl-CoA + Tetradecanoyl-CoA (n-C14:0CoA) <-> 3-Oxohexadecanoyl-CoA + CoA in the cytoplasm. Acetyl-CoA C-acyltransferase (tetradecanoyl-CoA) (r) (EC 2.3.1.9, 2.3.1.16, 2.3.1.155), encoded by G_CUI91873__46__1 [CUI91873.1] or G_CUJ26780__46__1 [CUJ26780.1] or G_CUI49406__46__1 [CUI49406.1] or G_CUI72357__46__1 [CUI72357.1] or G_CUI72516__46__1 [CUI72516.1] or G_CUI77577__46__1 [CUI77577.1] or G_CUI77649__46__1 [CUI77649.1] or G_CUJ36557__46__1 [CUJ36557.1] or G_CUI57310__46__1 [CUI57310.1]. Rhea 18163, 18164; KEGG R03991; MetaNetX MNXR95203.
- 3-Oxohexadecanoyl-CoA + H+ + NADH <-> NAD+ + (S)-3-Hydroxyhexadecanoyl-CoA in the cytoplasm. 3-hydroxyacyl-CoA dehydrogenase (3-oxohexadecanoyl-CoA) (EC 1.1.1.35, 1.1.1.211), encoded by G_CUJ03909__46__1 [CUJ03909.1] or G_CUJ26092__46__1 [CUJ26092.1] or G_CUI49387__46__1 [CUI49387.1] or G_CUI49387__46__1 [CUI49387.1] or G_CUI77631__46__1 [CUI77631.1] or G_CUJ35864__46__1 [CUJ35864.1]. Rhea 31161, 31160; KEGG R04737; MetaNetX MNXR100548.
- (S)-3-Hydroxyhexadecanoyl-CoA <-> H2O + Trans-Hexadec-2-enoyl-CoA in the cytoplasm. 3-hydroxyacyl-CoA dehydratase (3-hydroxyhexadecanoyl-CoA) (EC 4.2.1.17, 4.2.1.74), encoded by G_CUI77602__46__1 [CUI77602.1]. Rhea 31163, 31166; KEGG R04738; MetaNetX MNXR97892.
- Palmitoyl-CoA (n-C16:0CoA) + FAD <-> FADH2 + Trans-Hexadec-2-enoyl-CoA in the cytoplasm. Acyl-CoA dehydrogenase (hexadecanoyl-CoA) (EC 1.3.99.3, 1.3.8.9, 1.3.99.-, 1.3.3.6, 1.3.8.8, 1.3.8.7), encoded by G_CUJ35479__46__1 [CUJ35479.1] or G_CUI49429__46__1 [CUI49429.1] or G_CUJ36546__46__1 [CUJ36546.1]. Rhea 43449, 30748; KEGG R01279; MetaNetX MNXR95301.
- Hexadecenoyl-CoA (n-C16:1CoA) <-> Trans-Hexadec-2-enoyl-CoA in the cytoplasm. 3-cis-2-trans-enoyl-CoA isomerase (EC 5.3.3.8), encoded by G_CUI77602__46__1 [CUI77602.1]. MetaNetX MNXR96941.
- Acetyl-CoA + Butanoyl-CoA <-> 3-Oxohexanoyl-CoA + CoA in the cytoplasm. Acetyl-CoA C-acyltransferase (butanoyl-CoA) (r) (EC 2.3.1.9, 2.3.1.16), encoded by G_CUI91873__46__1 [CUI91873.1] or G_CUJ26780__46__1 [CUJ26780.1] or G_CUI49406__46__1 [CUI49406.1] or G_CUI72357__46__1 [CUI72357.1] or G_CUI72516__46__1 [CUI72516.1] or G_CUI77577__46__1 [CUI77577.1] or G_CUI77649__46__1 [CUI77649.1] or G_CUJ36557__46__1 [CUJ36557.1] or G_CUI57310__46__1 [CUI57310.1]. Rhea 31114, 31113; KEGG R01177; MetaNetX MNXR95196.
- H+ + 3-Oxohexanoyl-CoA + NADH <-> NAD+ + (S)-3-Hydroxyhexanoyl-CoA in the cytoplasm. 3-hydroxyacyl-CoA dehydrogenase (3-oxohexanoyl-CoA) (EC 1.1.1.35, 1.1.1.211), encoded by G_CUJ03909__46__1 [CUJ03909.1] or G_CUJ26092__46__1 [CUJ26092.1] or G_CUI77631__46__1 [CUI77631.1] or G_CUJ35864__46__1 [CUJ35864.1]. Rhea 31145, 31144; KEGG R04748; MetaNetX MNXR100543.
- Acetyl-CoA + Hexanoyl-CoA (n-C6:0CoA) <-> 3-Oxooctanoyl-CoA + CoA in the cytoplasm. Acetyl-CoA C-acyltransferase (hexanoyl-CoA) (r) (EC 2.3.1.9), encoded by G_CUI57310__46__1 [CUI57310.1]. MetaNetX MNXR95197.
- H+ + 3-Oxooctanoyl-CoA + NADH <-> NAD+ + (S)-3-Hydroxyoctanoyl-CoA in the cytoplasm. 3-hydroxyacyl-CoA dehydrogenase (3-oxooctanoyl-CoA) (EC 1.1.1.35, 1.1.1.211), encoded by G_CUJ03909__46__1 [CUJ03909.1] or G_CUJ26092__46__1 [CUJ26092.1] or G_CUI49387__46__1 [CUI49387.1] or G_CUI77602__46__1 [CUI77602.1] or G_CUI77631__46__1 [CUI77631.1] or G_CUJ35864__46__1 [CUJ35864.1]. Rhea 31196, 31198; KEGG R04745; MetaNetX MNXR100544.
- Acetyl-CoA + Octanoyl-CoA (n-C8:0CoA) <-> 3-Oxodecanoyl-CoA + CoA in the cytoplasm. Acetyl-CoA C-acyltransferase (octanoyl-CoA) (r) (EC 2.3.1.9, 2.3.1.16), encoded by G_CUI91873__46__1 [CUI91873.1] or G_CUJ26780__46__1 [CUJ26780.1] or G_CUI49406__46__1 [CUI49406.1] or G_CUI72357__46__1 [CUI72357.1] or G_CUI72516__46__1 [CUI72516.1] or G_CUI77577__46__1 [CUI77577.1] or G_CUI77649__46__1 [CUI77649.1] or G_CUJ36557__46__1 [CUJ36557.1] or G_CUI57310__46__1 [CUI57310.1]. Rhea 31087, 31089; KEGG R03778; MetaNetX MNXR95198.
- H+ + 3-Oxodecanoyl-CoA + NADH <-> NAD+ + (S)-3-Hydroxydecanoyl-CoA in the cytoplasm. 3-hydroxyacyl-CoA dehydrogenase (3-oxodecanoyl-CoA) (EC 1.1.1.35, 1.1.1.211), encoded by G_CUJ03909__46__1 [CUJ03909.1] or G_CUJ26092__46__1 [CUJ26092.1] or G_CUI49387__46__1 [CUI49387.1] or G_CUI49387__46__1 [CUI49387.1] or G_CUI77631__46__1 [CUI77631.1] or G_CUJ35864__46__1 [CUJ35864.1]. Rhea 31190, 31187; KEGG R04743; MetaNetX MNXR100545.
- Acetyl-CoA + Decanoyl-CoA (n-C10:0CoA) <-> 3-Oxododecanoyl-CoA + CoA in the cytoplasm. Acetyl-CoA C-acyltransferase (decanoyl-CoA) (r) (EC 2.3.1.9), encoded by G_CUI57310__46__1 [CUI57310.1]. MetaNetX MNXR95199.
- H+ + 3-Oxododecanoyl-CoA + NADH <-> NAD+ + (S)-3-Hydroxydodecanoyl-CoA in the cytoplasm. 3-hydroxyacyl-CoA dehydrogenase (3-oxododecanoyl-CoA) (EC 1.1.1.35, 1.1.1.211), encoded by G_CUJ03909__46__1 [CUJ03909.1] or G_CUJ26092__46__1 [CUJ26092.1] or G_CUI49387__46__1 [CUI49387.1] or G_CUI49387__46__1 [CUI49387.1] or G_CUI77631__46__1 [CUI77631.1] or G_CUJ35864__46__1 [CUJ35864.1]. Rhea 31182, 31181; KEGG R04741; MetaNetX MNXR100546.
- Acetyl-CoA + Dodecanoyl-CoA (n-C12:0CoA) <-> 3-Oxotetradecanoyl-CoA + CoA in the cytoplasm. Acetyl-CoA C-acyltransferase (dodecanoyl-CoA) (r) (EC 2.3.1.9, 2.3.1.16), encoded by G_CUI91873__46__1 [CUI91873.1] or G_CUJ26780__46__1 [CUJ26780.1] or G_CUI49406__46__1 [CUI49406.1] or G_CUI72357__46__1 [CUI72357.1] or G_CUI72516__46__1 [CUI72516.1] or G_CUI77577__46__1 [CUI77577.1] or G_CUI77649__46__1 [CUI77649.1] or G_CUJ36557__46__1 [CUJ36557.1] or G_CUI57310__46__1 [CUI57310.1]. Rhea 31093, 31094; KEGG R03858; MetaNetX MNXR95201.
- H+ + 3-Oxotetradecanoyl-CoA + NADH <-> NAD+ + (S)-3-Hydroxytetradecanoyl-CoA in the cytoplasm. 3-hydroxyacyl-CoA dehydrogenase (3-oxotetradecanoyl-CoA) (EC 1.1.1.35, 1.1.1.211), encoded by G_CUJ03909__46__1 [CUJ03909.1] or G_CUJ26092__46__1 [CUJ26092.1] or G_CUI49387__46__1 [CUI49387.1] or G_CUI49387__46__1 [CUI49387.1] or G_CUI77631__46__1 [CUI77631.1] or G_CUJ35864__46__1 [CUJ35864.1]. Rhea 31169, 31167; KEGG R04739; MetaNetX MNXR100547.
- 2 Acetyl-CoA <-> Acetoacetyl-CoA + CoA in the cytoplasm. Acetyl-CoA C-acetyltransferase (EC 2.3.1.9), encoded by G_CUI57310__46__1 [CUI57310.1]. Rhea 21038, 21037; KEGG R00238; MetaNetX MNXR95194.
- H+ + Acetoacetyl-CoA + NADH <-> (S)-3-Hydroxybutanoyl-CoA + NAD+ in the cytoplasm. 3-hydroxyacyl-CoA dehydrogenase (acetoacetyl-CoA) (EC 1.1.1.35), encoded by G_CUJ03909__46__1 [CUJ03909.1] or G_CUJ26092__46__1 [CUJ26092.1] or G_CUI77631__46__1 [CUI77631.1] or G_CUJ35864__46__1 [CUJ35864.1] or G_CUI49387__46__1 [CUI49387.1] or G_CUI57561__46__1 [CUI57561.1] or G_CUI77602__46__1 [CUI77602.1]. Rhea 30801, 30802; KEGG R01975; MetaNetX MNXR100541.
- (S)-3-Hydroxybutanoyl-CoA <-> H2O + Crotonoyl-CoA in the cytoplasm. 3-hydroxyacyl-CoA dehydratase (3-hydroxybutanoyl-CoA) (EC 4.2.1.150, 4.2.1.17, 4.2.1.55), encoded by G_CUJ03804__46__1 [CUJ03804.1] or G_CUJ03822__46__1 [CUJ03822.1] or G_CUJ03822__46__1 [CUJ03822.1] or G_CUJ12517__46__1 [CUJ12517.1] or G_CUJ12517__46__1 [CUJ12517.1] or G_CUJ12517__46__1 [CUJ12517.1] or G_CUJ26291__46__1 [CUJ26291.1] or G_CUJ26291__46__1 [CUJ26291.1] or G_CUI49387__46__1 [CUI49387.1] or G_CUI52127__46__1 [CUI52127.1] or G_CUI52127__46__1 [CUI52127.1] or G_CUI77602__46__1 [CUI77602.1] or G_CUI77631__46__1 [CUI77631.1] or G_CUI77895__46__1 [CUI77895.1] or G_CUJ16786__46__1 [CUJ16786.1]. Rhea 26559, 26558; KEGG R03026; MetaNetX MNXR97883.
- FADH2 + Crotonoyl-CoA -> Butanoyl-CoA + FAD in the cytoplasm. Acyl-CoA dehydrogenase (butanoyl-CoA), encoded by G_CUI44139__46__1 [CUI44139.1].
- Butanoyl-CoA + FAD -> FADH2 + Crotonoyl-CoA in the cytoplasm. Acyl-CoA dehydrogenase (butanoyl-CoA) (EC 1.3.99.3, 1.3.8.1, 1.3.99.-, 1.3.3.6, 1.3.8.7), encoded by G_CUI44139__46__1 [CUI44139.1] or G_CUJ36527__46__1 [CUJ36527.1]. Rhea 24006, 30733; KEGG R01175; MetaNetX MNXR95302.
- Acetyl-CoA + Oxalate <-> Acetate + Oxalyl-CoA in the cytoplasm. Acetyl-CoA:oxalate CoA-transferase, encoded by G_CUJ03891__46__1 [CUJ03891.1].

Subsystem: Membrane Lipid Metabolism